Bacterial chemotaxis - Ruegeria sp. AD91A
KEGG pathway rua02030
Organism: Ruegeria sp. AD91A (Prokaryotes > Bacteria > Alphaproteobacteria > Ruegeria)
Projected from a reference pathway through KEGG orthologs, so not all of it need apply to this organism.
Class: Cellular Processes > Cell motility

Interactions and regulation (reference wiring, genes placed by orthology):
  The complex of D1823_16025 [fliN] + D1823_09180 [fliM] + D1823_03205 [fliG] acts indirectly on the complex of motA + D1823_13995 [motB]/D1823_18270 [motB].
  D-Ribose activates D1823_00655 [rbsB]/D1823_00680 [rbsB].
  Dipeptide activates D1823_21350 [dppA].

Genes:
  D1823_00655: twin-arginine translocation signal domain-containing protein [K10439]
  D1823_00680: sugar ABC transporter substrate-binding protein [K10439]
  D1823_21350: ABC transporter substrate-binding protein [K12368]
  D1823_03205: flagellar motor switch protein FliG [K02410]
  D1823_09180: flagellar motor switch protein FliM [K02416]
  D1823_16025: FliM/FliN family flagellar motor switch protein [K02417]
  motA (D1823_15995): flagellar motor stator protein MotA [K02556]
  D1823_13995: chemotaxis protein MotB [K02557]
  D1823_18270: peptidoglycan -binding protein [K02557]
